Biosynthesis of unsaturated fatty acids - Rickettsia prowazekii Rp22
KEGG pathway rpq01040
Organism: Rickettsia prowazekii Rp22 (Prokaryotes > Bacteria > Alphaproteobacteria > Rickettsia)
Genes are placed on KEGG's reference pathway by orthology. The organism may not use every step.
Class: Metabolism > Lipid metabolism

## Reactions
  Stearoyl-CoA => Oleoyl-CoA. Stearoyl-CoA + 2 Ferrocytochrome b5 + Oxygen + 2 H+ <=> Oleoyl-CoA + 2 Ferricytochrome b5 + 2 H2O (R02222, EC 1.14.19.1). Catalysed by stearoyl-CoA desaturase (Delta-9 desaturase): aco1 (rpr22_CDS036).
  Palmitoyl-CoA => Palmitoleoyl-CoA. Palmitoyl-CoA + 2 Ferrocytochrome b5 + Oxygen + 2 H+ <=> Palmitoleoyl-CoA + 2 Ferricytochrome b5 + 2 H2O (R12173, EC 1.14.19.1). Catalysed by stearoyl-CoA desaturase (Delta-9 desaturase): aco1.
